One subsystem of SRR9274596.asm1 (Gibbons-Lab/2021_microbiome_course_data), a genome-scale metabolic model of an organism or community that the file does not name: 7 reactions and 1 gene.
The model file names no subsystems; reactions are grouped by the subsystem or pathway that their identifiers have in BiGG, VMH, KEGG or MetaCyc, so a group may be only a fragment of its pathway.

1. Acetamide transport, extracellular
   Acetamide [extracellular space] => Acetamide [cytosol]

2. Release of biotin across the basolatral membrane
   Biotin [cytosol] <=> Biotin [extracellular space]

3. DH23t
   2,3-Dihydroxybenzoate [cytosol] + H+ [cytosol] => 2,3-dihydroxybenzoate [extracellular space]

4. DHPt
   4,5-dihydroxy-2,3-pentanedione [cytosol] => 4,5-dihydroxy-2,3-pentanedione [extracellular space]

5. HAMt
   Hydroxylamine [extracellular space] => Hydroxylamine [cytosol]

6. IBTOLt
   Isobutanol [cytosol] => Isobutanol [extracellular space]

7. Inorganic phosphate exchange, diffusion
   Phosphate [cytosol] => Phosphate [extracellular space]
   Genes: k141_474_41

Subsystem: Transport of unknown mechanism